Gut microbiome atlas model msp_0762: Glycine, serine and threonine metabolism
Organism: Ruminococcaceae bacterium UBA1821 / [Clostridium] sp. CAG:678 (metagenomic species pangenome msp_0762)
15 reactions.
The model file names no subsystems; reactions are grouped by the subsystem or pathway that their identifiers have in BiGG, VMH, KEGG or MetaCyc, so a group may be only a fragment of its pathway.

1. ATP:L-aspartate 4-phosphotransferase, EC 2.7.2.4
   ATP + L-Aspartate + H+ <-> ADP + 4-Phospho-L-aspartate  (cytosol)

2. L-Aspartate-4-semialdehyde:NADP+ oxidoreductase (phosphorylating), EC 1.2.1.11
   NADP + Phosphate + L-Aspartate4-semialdehyde <-> NADPH + 4-Phospho-L-aspartate  (cytosol)

3. L-O-Phosphoserine phosphohydrolase, EC 3.1.3.3
   H2O + phosphoserine -> Phosphate + L-Serine + H+  (cytosol)

4. L-serine ammonia-lyase, EC 4.2.1.13, 4.3.1.15, 4.3.1.17, 4.3.1.19
   L-Serine -> NH3 + Pyruvate  (cytosol)

5. 5,10-Methylenetetrahydrofolate:glycine hydroxymethyltransferase, EC 2.1.2.1
   H2O + Glycine + 5-10-Methylenetetrahydrofolate <-> L-Serine + Tetrahydrofolate  (cytosol)

6. L-Serine hydro-lyase (adding indoleglycerol-phosphate), EC 4.2.1.20
   L-Serine + Indoleglycerol phosphate -> H2O + L-Tryptophan + Glyceraldehyde3-phosphate  (cytosol)

7. Sarcosine:oxygen oxidoreductase (demethylating), EC 1.5.3.1
   H2O + O2 + Sarcosine -> H2O2 + Glycine + Formaldehyde  (cytosol)

8. Glycine:2-oxoglutarate aminotransferase, EC 2.6.1.4
   2-Oxoglutarate + Glycine <-> L-Glutamate + Glyoxalate  (cytosol)

9. 3-Phosphoserine:2-oxoglutarate aminotransferase, EC 2.6.1.52
   2-Oxoglutarate + phosphoserine <-> L-Glutamate + 3-Phosphonooxypyruvate  (cytosol)

10. 3-Phospho-D-glycerate:NAD+ 2-oxidoreductase, EC 1.1.1.95
   NADH + H+ + 3-Phosphonooxypyruvate -> NAD + 3-Phosphoglycerate  (cytosol)

11. glycine:lipoylprotein oxidoreductase (decarboxylating and, EC 1.4.4.2
   Glycine + H+ + Lipoylprotein -> CO2 + S-Aminomethyldihydrolipoylprotein  (cytosol)

12. L-Cystathionine Lysteine-lyase (deaminating), EC 4.4.1.1
   H2O + Cystathionine <-> NH3 + L-Cysteine + 2-Oxobutyrate  (cytosol)

13. ATP:L-homoserine O-phosphotransferase, EC 2.7.1.39
   ATP + L-Homoserine -> ADP + O-Phospho-L-homoserine  (cytosol)

14. O-Phospho-L-homoserine phospho-lyase (adding water), EC 4.2.3.1, 4.2.99.2
   H2O + O-Phospho-L-homoserine -> Phosphate + H+ + L-Threonine  (cytosol)

15. L-threonine ammonia-lyase, EC 4.3.1.19
   L-Threonine -> NH3 + 2-Oxobutyrate  (cytosol)